One subsystem of 694055.4 (emmamglass/ProbioticsAndWomensHealth), a genome-scale metabolic model of Ornithinibacillus contaminans: 6 reactions and 6 genes.
The model file names no subsystems; reactions are grouped by the subsystem or pathway that their identifiers have in BiGG, VMH, KEGG or MetaCyc, so a group may be only a fragment of its pathway.
Identifiers like vim:GWK91_06955 are KEGG genes, often of other species, which seem to stand in for this genome's matching genes.

1. 3-methylcrotonyl-CoA:acetyl-CoA C-acyltransferase, EC 2.3.1.-, 2.3.1.16
   5-Methyl-3-oxo-4-hexenoyl-CoA + CoA <=> Dimethylacryloyl-CoA + Acetyl-CoA  (cytosol)
   Genes: vim:GWK91_06955 or oih:OB2394 or pmar:B0X71_02380

2. 7-methyl-3-oxo-6-octenoyl-CoA:acetyl-CoA C-acyltransferase, EC 2.3.1.-, 2.3.1.16
   7-Methyl-3-oxo-6-octenoyl-CoA + CoA <=> 5-Methylhex-4-enoyl-CoA + Acetyl-CoA  (cytosol)
   Genes: vim:GWK91_06955 or oih:OB2394 or pmar:B0X71_02380

3. rxn07876, EC 1.2.1.-
   (R)-(+)-Citronellal + H2O + NAD <=> Citronellate + NADH + 2 H+  (cytosol)
   Genes: rid:RIdsm_05568

4. rxn07885, EC 1.2.1.-
   (S)-(-)-Citronellal + H2O + NAD <=> NADH + 2 H+ + Citronellate  (cytosol)
   Genes: rid:RIdsm_05568

5. 3-hydroxy-5-methylhex-4-enoyl-CoA hydro-lyase, EC 4.2.1.-, 4.2.1.17
   (2E)-5-Methylhexa-2,4-dienoyl-CoA + H2O <=> 3-Hydroxy-5-methylhex-4-enoyl-CoA  (cytosol)
   Genes: vil:CFK37_07180

6. 3-Hydroxy-3-(4-Methylpent-3-En-1-Yl)Glutaryl-Coa Acetate-Lyase (7-Methyl-3-Oxooct-6-Enoyl-Coa-Forming), EC 4.1.3.26, 4.1.3.4
   3-Hydroxy-3-(4-methylpent-3-en-1-yl)glutaryl-CoA <=> 7-Methyl-3-oxo-6-octenoyl-CoA + Acetate  (cytosol)
   Genes: vir:X953_18475

Subsystem: Geraniol degradation